XR_LR (itsamit/BovineGut): Pentose and glucuronate interconversions
Organism: an organism or community that the file does not name
27 reactions and 28 genes.
The model file names no subsystems; reactions are grouped by the subsystem or pathway that their identifiers have in BiGG, VMH, KEGG or MetaCyc, so a group may be only a fragment of its pathway.

1. D xylose aldose ketose isomerase, EC 5.3.1.5
   Xylose <=> D-Lyxulose  (c0lr)
   Genes: fig|6666666.1104740.peg.943

2. UTP:alpha-D-glucose-1-phosphate uridylyltransferase, EC 2.7.7.9
   UTP + Glucose-1-phosphate <=> PPi + UDP-glucose  (c0lr)
   Genes: fig|6666666.1104740.peg.2029

3. UDP glucose NAD plus 6 oxidoreductase, EC 1.1.1.22
   UDP-glucose + H2O + 2 NAD <=> UDPglucuronate + 2 NADH + 3 H+  (c0lr)
   Genes: fig|6666666.1104740.peg.1679

4. rxn05122, EC 3.2.1.67
   Digalacturonate + H2O <=> 2 D-Galacturonate  (c0lr)
   Genes: fig|6666666.1104740.peg.2127

5. L-ribulose-5-phosphate 3-epimerase, EC 5.-.-.-, 5.1.3.1, 5.1.3.22
   L-ribulose-5-phosphate <=> L-Xylulose 5-phosphate  (c0lr)
   Genes: fig|6666666.1104740.peg.7

6. L-Arabitol:NADP+ 1-oxidoreductase, EC 1.1.1.21
   L-Lyxitol + NADP <=> NADPH + H+ + L-Arabinose  (c0lr)
   Genes: fig|6666666.1104740.peg.777

7. L Arabinose aldose ketose isomerase, EC 5.3.1.4
   L-Arabinose <=> L-Ribulose  (c0lr)
   Genes: fig|6666666.1104740.peg.1414

8. L xylulose 1 phosphate glycolaldehyde lyase glycerone phosphate forming, EC 4.1.2.19
   L-Xylulose 1-phosphate <=> Glycerone-phosphate + Glycolaldehyde  (c0lr)
   Genes: fig|6666666.1104740.peg.1553

9. ATP:D-ribulose 5-phosphotransferase, EC 2.7.1.16, 2.7.1.47
   D-Ribulose + ATP <=> ADP + H+ + D-Ribulose5-phosphate  (c0pr)
   Genes: fig|6666666.670881.peg.425

10. L Arabinose aldose ketose isomerase, EC 5.3.1.4
   L-Arabinose <=> L-Ribulose  (c0pr)
   Genes: fig|6666666.670881.peg.426 or fig|6666666.670881.peg.3014

11. ATP:L-ribulose 5-phosphotransferase, EC 2.7.1.16
   ATP + L-Ribulose <=> ADP + H+ + L-ribulose-5-phosphate  (c0pr)
   Genes: fig|6666666.670881.peg.425

12. L-ribulose-5-phosphate 4-epimerase, EC 5.1.3.4
   L-ribulose-5-phosphate <=> D-Xylulose5-phosphate  (c0pr)
   Genes: fig|6666666.670881.peg.427

13. ATP:D-xylulose 5-phosphotransferase, EC 2.7.1.17
   D-Lyxulose + ATP <=> D-Xylulose5-phosphate + ADP + H+  (c0pr)
   Genes: fig|6666666.670881.peg.1451

14. L-ribulose-5-phosphate 3-epimerase, EC 5.-.-.-, 5.1.3.1, 5.1.3.22
   L-ribulose-5-phosphate <=> L-Xylulose 5-phosphate  (c0pr)
   Genes: fig|6666666.670881.peg.433 or fig|6666666.670881.peg.430

15. D xylose aldose ketose isomerase, EC 5.3.1.5
   Xylose <=> D-Lyxulose  (c0pr)
   Genes: fig|6666666.670881.peg.1882

16. UTP:alpha-D-glucose-1-phosphate uridylyltransferase, EC 2.7.7.9
   UTP + Glucose-1-phosphate <=> PPi + UDP-glucose  (c0pr)
   Genes: fig|6666666.670881.peg.226

17. UDP glucose NAD plus 6 oxidoreductase, EC 1.1.1.22
   UDP-glucose + H2O + 2 NAD <=> UDPglucuronate + 2 NADH + 3 H+  (c0pr)
   Genes: fig|6666666.670881.peg.1864 or fig|6666666.670881.peg.1382 or fig|6666666.670881.peg.443

18. D Galacturonate aldose ketose isomerase, EC 5.3.1.12
   D-Galacturonate <=> D-Tagaturonate  (c0pr)
   Genes: fig|6666666.670881.peg.1433

19. D-Altronate:NAD+ 3-oxidoreductase, EC 1.1.1.58
   D-Altronate + NAD <=> NADH + H+ + D-Tagaturonate  (c0pr)
   Genes: fig|6666666.670881.peg.1735

20. ATP L xylulose 1 phosphotransferase, EC 2.7.1.5
   L-Lyxulose + ATP <=> L-Xylulose 1-phosphate + ADP + H+  (c0pr)
   Genes: fig|6666666.670881.peg.1543

21. L-xylulose 1-phosphate glycolaldehyde-lyase (glycerone-phosphate-forming), EC 4.1.2.19
   L-Xylulose 1-phosphate <=> Glycerone-phosphate + Glycolaldehyde  (c0pr)
   Genes: fig|6666666.618173.peg.1540

22. D-Mannonate:NAD+ 5-oxidoreductase, EC 1.1.1.57
   D-Mannonate + NAD <=> D-Fructuronate + NADH + H+  (c0pr)
   Genes: fig|6666666.670881.peg.762

23. D glucuronate aldose ketose isomerase, EC 5.3.1.12
   Glucuronate <=> D-Fructuronate  (c0pr)
   Genes: fig|6666666.670881.peg.1433

24. D-mannonate hydro-lyase, EC 4.2.1.8
   D-Mannonate => H2O + 2-keto-3-deoxygluconate  (c0pr)
   Genes: fig|6666666.670881.peg.763

25. 2-Dehydro-3-deoxy-D-gluconate:NAD+ 5-oxidoreductase, EC 1.1.1.125, 1.1.1.127
   2-keto-3-deoxygluconate + NAD <=> 2,5-Diketo-3-deoxy-D-gluconate + NADH + H+  (c0pr)
   Genes: fig|6666666.670881.peg.2410 or fig|6666666.670881.peg.2410

26. D-altronate hydro-lyase (2-dehydro-3-deoxy-D-gluconate-forming), EC 4.2.1.7
   D-Altronate => H2O + 2-keto-3-deoxygluconate  (c0pr)
   Genes: fig|6666666.618173.peg.912

27. Pectin pectylhydrolase, EC 3.1.1.11
   Pectin + H2O => Methanol + 2,5-Diketo-3-deoxy-D-gluconate  (c0pr)